NAD Metabolism in an organism or community that the file does not name
Subsystem of SRR9219888.asm1 (Gibbons-Lab/2021_microbiome_course_data), a genome-scale metabolic model of an organism or community that the file does not name. It holds 6 reactions and 7 genes.
The model file names no subsystems; reactions are grouped by the subsystem or pathway that their identifiers have in BiGG, VMH, KEGG or MetaCyc, so a group may be only a fragment of its pathway.

reaction | equation | compartment | EC | gene rule | PMID
DNADDP: Deamino-NAD+ nucleotidohydrolase | Deamino-NAD+ + H2O => AMP + 2 H+ + Nicotinate D-ribonucleotide | cytosol | 3.6.1.22, 3.6.1.9 | k141_192_17 | -
NT5C: 5'-nucleotidase | H2O + Nicotinate D-ribonucleotide => Nicotinate D-ribonucleoside + Phosphate | cytosol | 3.1.3.-, 3.1.3.5 | k141_20_46 or k141_228_3 or k141_43_36 | -
NADS2: Nicotinate-mononucleotide adenylyltransferase | ATP + Deamino-NAD+ + L-Glutamine + H2O => AMP + L-Glutamate + H+ + Nicotinamide adenine dinucleotide + Diphosphate | cytosol | 6.3.5.1 | k141_59_48 | -
NMNHYD: Nicotinamide ribonucleotide phosphohydrolase | H2O + NMN => Phosphate + N Ribosylnicotinamide | cytosol | 3.1.3.-, 3.1.3.5 | k141_20_46 or k141_228_3 or k141_43_36 | -
PNP: Purine nucleoside phosphorylase | Phosphate + N Ribosylnicotinamide <=> H+ + Nicotinamide + Alpha-D-Ribose 1-phosphate | cytosol | 2.4.2.1 | k141_173_28 or k141_285_4 | -
NP1: Nucleotide phosphatase | H+ + Nicotinate + Alpha-D-Ribose 1-phosphate => Nicotinate D-ribonucleoside + Phosphate | cytosol | 2.4.2.1 | k141_285_4 | -